Transport, solvent extrusion in an organism or community that the file does not name
Subsystem of SRR9206197.asm1 (Gibbons-Lab/2021_microbiome_course_data), a genome-scale metabolic model of an organism or community that the file does not name. It holds 14 reactions and 8 genes.
The model file names no subsystems; reactions are grouped by the subsystem or pathway that their identifiers have in BiGG, VMH, KEGG or MetaCyc, so a group may be only a fragment of its pathway.

- Ampicillin [cytosol] + H+ [periplasm] → Ampicillin [extracellular space] + H+ [cytosol]. Ampicilin  transport out via proton antiport TtgABC system  cytoplasmexternal, encoded by k141_68_8 or (k141_157_80 and k141_42_23 and k141_42_24).
- Ampicillin [periplasm] + H+ [periplasm] → Ampicillin [extracellular space] + H+ [cytosol]. Ampicilin  transport out via proton antiport TtgABC system  periplasmexternal, encoded by k141_68_8 or (k141_157_80 and k141_42_23 and k141_42_24).
- Chloramphenicol [cytosol] + H+ [periplasm] → Chloramphenicol [extracellular space] + H+ [cytosol]. Chloramphenicol extrusion, encoded by k141_68_8 or (k141_157_80 and k141_42_23 and k141_42_24).
- Formaldehyde [cytosol] + H+ [periplasm] → Formaldehyde [extracellular space] + H+ [cytosol]. Formaldehyde extrusion pump, encoded by k141_71_130 and k141_71_131 and k141_71_132.
- Formaldehyde [cytosol] + H+ [periplasm] → Formaldehyde [periplasm] + H+ [cytosol]. Formaldehyde extrusion  pp, encoded by k141_90_28.
- H+ [periplasm] + Indole [cytosol] → H+ [cytosol] + Indole [extracellular space]. Indole transport out via proton antiport  cytosolexternal, encoded by k141_68_8 or (k141_157_80 and k141_42_23 and k141_42_24).
- H+ [periplasm] + Indole [periplasm] → H+ [cytosol] + Indole [extracellular space]. Indole transport out via proton antiport  periplasmexternal, encoded by k141_68_8 or (k141_157_80 and k141_42_23 and k141_42_24).
- H+ [periplasm] + M-Xylene [cytosol] → H+ [cytosol] + M-Xylene [extracellular space]. M xylene  transport out via proton antiport  cytosolexternal, encoded by k141_68_8 or (k141_157_80 and k141_42_23 and k141_42_24).
- H+ [periplasm] + M-Xylene [periplasm] → H+ [cytosol] + M-Xylene [extracellular space]. M xylene transport out via proton antiport  periplasmexternal, encoded by k141_68_8 or (k141_157_80 and k141_42_23 and k141_42_24).
- H+ [periplasm] + P-methyltoluene [cytosol] → H+ [cytosol] + P-methyltoluene [extracellular space]. P xylene  transport out via proton antiport  cytosolexternal, encoded by k141_68_8 or (k141_157_80 and k141_42_23 and k141_42_24).
- H+ [periplasm] + P-methyltoluene [periplasm] → H+ [cytosol] + P-methyltoluene [extracellular space]. P xylene transport out via proton antiport  periplasmexternal, encoded by k141_68_8 or (k141_157_80 and k141_42_23 and k141_42_24).
- H+ [periplasm] + Toluene [cytosol] → H+ [cytosol] + Toluene [extracellular space]. Toluene  transport out via proton antiport  cytosolexternal, encoded by k141_68_8 or (k141_157_80 and k141_42_23 and k141_42_24).
- H+ [periplasm] + Toluene [periplasm] → H+ [cytosol] + Toluene [extracellular space]. Toluene transport out via proton antiport  periplasmexternal, encoded by k141_68_8 or (k141_157_80 and k141_42_23 and k141_42_24).
- H+ [periplasm] + Tetracycline [cytosol] → H+ [cytosol] + Tetracycline [extracellular space]. Tetracycline transport via TtgABC  system, encoded by k141_68_8 or (k141_157_80 and k141_42_23 and k141_42_24).